Cardiolipin Biosynthesis CL(14:0/22:6(4Z,7Z,10Z,13Z,16Z,19Z)/18:1(9Z)/16:0) (SMP0221389)

Organism: Homo sapiens
Category: Metabolite Pathway / Metabolic

Reactions among these elements
1. Dihydroxyacetone phosphate + NADH => Glycerol 3-phosphate + NAD; enzyme: Glycerol-3-phosphate dehydrogenase [NAD(+)], cytoplasmic (GPD1)
2. CDP-DG(14:0/18:1(9Z)) + Glycerol 3-phosphate => PGP(14:0/18:1(9Z)) + Cytidine monophosphate; enzyme: CDP-diacylglycerol--glycerol-3-phosphate 3-phosphatidyltransferase, mitochondrial
3. Tetradecanoyl-CoA  + Glycerol 3-phosphate => Coenzyme A + LysoPA(14:0/0:0); enzyme: Glycerol-3-phosphate acyltransferase (GPAM), glycerol-3-phosphate acyltransferase
4. LysoPA(14:0/0:0) + Oleoyl-CoA => Coenzyme A + PA(14:0/18:1(9Z)); enzyme: 1-Acyl-sn-glycerol-3-phosphate acyltransferase epsilon

Proteins
Glycerol-3-phosphate dehydrogenase [NAD(+)], cytoplasmic (GPD1, P21695); 1-Acyl-sn-glycerol-3-phosphate acyltransferase epsilon (AGPAT5, Q9NUQ2); Phosphatidate cytidylyltransferase 2 (CDS2, O95674); CDP-diacylglycerol--glycerol-3-phosphate 3-phosphatidyltransferase, mitochondrial (PGS1, Q32NB8); Phosphatidylglycerophosphatase and protein-tyrosine phosphatase 1 (PTPMT1, Q8WUK0); Cardiolipin synthase (CRLS1, Q9UJA2); Glycerol-3-phosphate acyltransferase

Genes in the diagram
GPAM

Metabolites
CDP-DG(14:0/18:1(9Z)); Coenzyme A; Cytidine monophosphate; Cytidine triphosphate; Dihydroxyacetone phosphate; Glycerol 3-phosphate; Hydrogen Ion; LysoPA(14:0/0:0); NAD; NADH; Oleoyl-CoA; PA(14:0/18:1(9Z)); PG(16:0/16:0); PGP(14:0/18:1(9Z)); Phosphate; Pyrophosphate; Tetradecanoyl-CoA ; Water

Summary
Cardiolipin (CL) is an important component of the inner mitochondrial membrane where it constitutes about 20% of the total lipid composition. It is essential for the optimal function of numerous enzymes that are involved in mitochondrial energy metabolism (Wikipedia). Cardiolipin biosynthesis occurs mainly in the mitochondria, but there also exists an alternative synthesis route for CDP-diacylglycerol that takes place in the endoplasmic reticulum. This second route may supplement this pathway. All membrane-localized enzymes are coloured dark green in the image. First, dihydroxyacetone phosphate (or glycerone phosphate) from glycolysis is used by the cytosolic enzyme glycerol-3-phosphate dehydrogenase [NAD(+)] to synthesize sn-glycerol 3-phosphate. Second, the mitochondrial outer membrane enzyme glycerol-3-phosphate acyltransferase esterifies an acyl-group to the sn-1 position of sn-glycerol 3-phosphate to form 1-acyl-sn-glycerol 3-phosphate (lysophosphatidic acid or LPA). Third, the enzyme 1-acyl-sn-glycerol-3-phosphate acyltransferase converts LPA into phosphatidic acid (PA or 1,2-diacyl-sn-glycerol 3-phosphate) by esterifying an acyl-group to the sn-2 position of the glycerol backbone. PA is then transferred to the inner mitochondrial membrane to continue cardiolipin synthesis. Fourth, magnesium-dependent phosphatidate cytidylyltransferase catalyzes the conversion of PA into CDP-diacylglycerol. Fifth, CDP-diacylglycerol--glycerol-3-phosphate 3-phosphatidyltransferase synthesizes phosphatidylglycerophosphate (PGP). Sixth, phosphatidylglycerophosphatase and protein-tyrosine phosphatase dephosphorylates PGP to form phosphatidylglycerol (PG). Last, cardiolipin synthase catalyzes the synthesis of cardiolipin by transferring a phosphatidyl group from a second CDP-diacylglycerol to PG. It requires a divalent metal cation cofactor.

References
PMID 16678169, PMID 21173190, PMID 22409430, PMID 18238778, PMID 16460752, PMID 24549054, PMID 7772607, PMID 14702039, PMID 17974005